AGORA2 Streptococcus sanguinis ATCC 49296, a genome-scale metabolic model of Streptococcus sanguinis ATCC 49296: subsystems with one or two reactions

Benzoate degradation
- 2-Hydroxymuconate <-> 4-Oxalocrotonate in the cytosol. 4-oxalocrotonate tautomerase (EC 5.3.2.6), encoded by HMPREF8578_RS09235.
- 2-Carboxy-2,5-dihydro-5-oxofuran-2-acetate + proton -> 5-Oxo-4,5-dihydrofuran-2-acetate + Carbon dioxide in the cytosol. 4-carboxymuconolactone decarboxylase (EC 4.1.1.44), encoded by WP_000076524.1.

Carbon fixation pathways in prokaryotes
- 3-hydroxypropanoyl-CoA(4-) <-> Water + acryloyl-CoA(4-) in the cytosol. 3-Hydroxypropionyl-CoA hydro-lyase, encoded by WP_001015586.1.

Steroid metabolism
- Acetyl-CoA + cortisol <-> Coenzyme A + Hydrocortisone acetate in the cytosol. Acetyl-CoA:cortisol O-acetyltransferase, encoded by WP_000539960.1.

Butanoate metabolism
- (S)-2-Acetolactate + proton -> (R)-Acetoin + Carbon dioxide in the cytosol. acetolactate decarboxylase (EC 4.1.1.5), encoded by WP_000375407.1 or HMPREF8578_RS10675.
- (R)-Acetoin + Coenzyme A + Nicotinamide adenine dinucleotide <-> Acetaldehyde + Acetyl-CoA + proton + Nicotinamide adenine dinucleotide - reduced in the cytosol. acetoin dehydrogenase complex (EC 2.3.1.190), encoded by HMPREF8578_RS09530 and HMPREF8578_RS09525 and HMPREF8578_RS09515 and HMPREF8578_RS09520.

Biotin metabolism
- Holocarboxylase (biotin covalent bound to Lys residue of apoC) + ATP + Bicarbonate -> ADP + Carboxybiotin-carboxyl-carrier protein + proton + hydrogenphosphate in the cytosol. biotin-carboxyl-carrier-protein:carbon-dioxide ligase (ADP-forming), encoded by (unknown gene and HMPREF8578_RS12160 and HMPREF8578_RS06670 and HMPREF8578_RS06660) or WP_000099029.1.

Atrazine degradation
- Biuret + Water <-> Allophanate + Ammonium in the cytosol. biuret amidohydrolase, encoded by WP_000412250.1 or HMPREF8578_RS08055 or WP_001272958.1 or HMPREF8578_RS11165.
- Biuret + Water + proton <-> Carbon dioxide + Ammonium + Urea in the cytosol. Biuret amidohydrolase, encoded by WP_001272958.1 or HMPREF8578_RS11165 or WP_000412250.1 or HMPREF8578_RS08055.

C5-branched dibasic acid metabolism
- (3S)-Citryl-CoA <-> Acetyl-CoA + proton + Oxaloacetate in the cytosol. (3S)-citryl-CoA oxaloacetate-lyase (acetyl-CoA-forming), encoded by HMPREF8578_RS10915 or WP_025168844.1.
- 2-Oxobutanoate + Carbon dioxide <-> proton + Methyloxaloacetate in the cytosol. methyloxaloacetate carboxy-lyase (2-oxobutanoate-forming), encoded by WP_000375372.1 or HMPREF8578_RS06520.

Toluene degradation
- 4-Methylmuconolactone <-> 3-Methylmuconolactone in the cytosol. 4-Carboxymethyl-4-methylbut-2-en-1,4-olide methylmutase, encoded by WP_000805609.1.

Heme synthesis
- Coproporphyrinogen III + 2 proton + O2 -> 2 Carbon dioxide + 2 Water + Protoporphyrinogen IX in the cytosol. Coproporphyrinogen Oxidase (O2 Required) (EC 1.3.3.3), encoded by HMPREF8578_RS10755.
- Fe2+ + Protoporphyrin -> 2 proton + Protoheme in the cytosol. Ferrochelatase, Cytosol, encoded by HMPREF8578_RS09195.

Nucleotide sugar metabolism
- CDP-3,6-dideoxy-D-glucose <-> CDP-3,6-dideoxy-D-mannose in the cytosol. CDP-3,6-dideoxy-D-glucose 2-epimerase, encoded by HMPREF8578_RS11095 or WP_000734437.1.
- ATP + alpha-D-Ribose 5-phosphate <-> ADP + proton + D-Ribose 1,5-bisphosphate in the cytosol. ATP:D-ribose-5-phosphate 1-phosphotransferase, encoded by WP_000068123.1 or HMPREF8578_RS09240.

Citric acid cycle
- Fumarate + Ubiquinol-8 -> Ubiquinone-8 + Succinate in the cytosol. fumarate reductase (EC 1.3.99.1), no gene assigned.
- ITP(3-) + Oxaloacetate -> Carbon dioxide + IDP(3-) + Phosphoenolpyruvate in the cytosol. ITP oxaloacetate carboxy lyase adding ITP phosphoenolpyruvate forming, irreversible, encoded by HMPREF8578_RS09800 or WP_001274059.1.

Lipopolysaccharide biosynthesis
- hydrogenphosphate + Sucrose <-> D-Fructose + D-Glucose 1-phosphate in the cytosol. Glucosyltransferase IV, reversible (EC 2.4.1.-), encoded by WP_000155205.1 or HMPREF8578_RS12125.
- CTP + 3-Deoxy-D-manno-2-octulosonate -> CMP-3-deoxy-D-manno-octulosonate + Diphosphate in the cytosol. 3-deoxy-manno-octulosonate cytidylyltransferase (EC 2.7.7.38), encoded by WP_000159119.1 or HMPREF8578_RS05865.

tRNA Charging
- ATP + L-glutamate + tRNA (Glu) -> AMP + L-Glutamyl-tRNA(Glu) + Diphosphate in the cytosol. Glutamyl-tRNA synthetase (EC 6.1.1.17), encoded by HMPREF8578_RS03840.

Geraniol degradation
- Water + Nicotinamide adenine dinucleotide + trans-Citral <-> Geranic acid + 2 proton + Nicotinamide adenine dinucleotide - reduced in the cytosol. geranial:NAD+ oxidoreductase, encoded by HMPREF8578_RS09220 or WP_000542489.1.
- 3-Hydroxy-3-(4-methylpent-3-en-1-yl)glutaryl-CoA <-> 7-Methyl-3-oxo-6-octenoyl-CoA + Acetate in the cytosol. 3-hydroxy-3-(4-methylpent-3-en-1-yl)glutaryl-CoA acetate-lyase, encoded by WP_001281471.1 or HMPREF8578_RS11570.

Glycosphingolipid metabolism
- gibberellin A1(1-) + Water -> GA2 + D-Galactose in the cytosol. Beta-Galactosidase (EC 3.2.1.23), encoded by HMPREF8578_RS04305 or WP_000410699.1 or HMPREF8578_RS10860 or WP_000196610.1.

Arachidonic acid metabolism
- 5(S)-HPETE(1-) + 2 Reduced glutathione -> 5(S)-HETE + Oxidized glutathione + Water in the cytosol. Glutathione Peroxidase (EC 1.11.1.9), encoded by WP_000203036.1.

Biosynthesis of siderophore group nonribosomal peptides
- Water + Isochorismate -> 2,3-Dihydro-2,3-dihydroxybenzoate + Pyruvate in the cytosol. isochorismatase (EC 3.3.2.1), encoded by WP_000844690.1 or HMPREF8578_RS06870 or WP_001029646.1.

Taurine and hypotaurine metabolism
- L-cysteate(1-) + proton -> Carbon dioxide + Taurine in the cytosol. 3-Sulfoalanine Carboxy-Lyase (EC 4.1.1.15, 4.1.1.29), encoded by HMPREF8578_RS09380 or WP_000732149.1.
- Water + Hypotaurine + Nicotinamide adenine dinucleotide <-> proton + Nicotinamide adenine dinucleotide - reduced + Taurine in the cytosol. Hypotaurine:NAD+ Oxidoreductase, encoded by WP_001206508.1.

Ascorbate and aldarate metabolism
- L-gulono-1,4-lactone + Water <-> L-gulonate + proton in the cytosol. L-Gulono-1,4-lactone lactonohydrolase, encoded by WP_000163944.1.

Histone phosphorylation
- Protein serine <-> [Protein]-D-serine in the cytosol. [Protein]-L-serine epimerase, encoded by WP_000370379.1 or HMPREF8578_RS02695.
- ATP + Protein histidine -> ADP + proton + Protein N-pros-phosphohistidine in the cytosol. ATP:protein-L-histidine N(pi)-phosphotransferase, encoded by WP_000167789.1 or HMPREF8578_RS03450.

Limonene and pinene degradation
- cis-2-Methyl-5-isopropylhexa-2,5-dienal + Water + Nicotinamide adenine dinucleotide <-> cis-2-Methyl-5-isopropylhexa-2,5-dienoic acid + 2 proton + Nicotinamide adenine dinucleotide - reduced in the cytosol. cis-2-Methyl-5-isopropylhexa-2,5-dienal dehydrogenase, encoded by HMPREF8578_RS09220 or WP_000542489.1.
- Water + Nicotinamide adenine dinucleotide + trans-2-Methyl-5-isopropylhexa-2,5-dienal <-> 2 proton + Nicotinamide adenine dinucleotide - reduced + trans-2-Methyl-5-isopropylhexa-2,5-dienoic acid in the cytosol. trans-2-Methyl-5-isopropylhexa-2,5-dienal dehydrogenase, encoded by HMPREF8578_RS09220 or WP_000542489.1.

Primary amine metabolism
- Water + N-Methyl-2-oxoglutaramate <-> 2-Oxoglutarate + methylammonium in the cytosol. N-Methyl-2-oxoglutaramate methylamidohydrolase, encoded by WP_000047030.1 or WP_000726991.1.

Unassigned
- proton + Oxaloacetate -> Carbon dioxide + Pyruvate in the cytosol. Oxaloacetate Decarboxylase (EC 1.1.1.38, 1.1.1.40, 4.1.1.-, 4.1.1.3), encoded by WP_000375372.1 or HMPREF8578_RS06520.
- ATP + D-glycerate -> 3-Phospho-D-glycerate + ADP + proton in the cytosol. ATP:(R)-Glycerate 3-Phosphotransferase Ec:2.7.1.31, encoded by HMPREF8578_RS06790 or HMPREF8578_RS05630 or WP_000706400.1 or HMPREF8578_RS09620 or HMPREF8578_RS02450.

Cyanoamino acid metabolism
- (Z)-Phenylacetaldehyde oxime <-> Benzyl cyanide + Water in the cytosol. (Z)-phenylacetaldehyde-oxime hydro-lyase, encoded by WP_000648099.1 or HMPREF8578_RS11620.

Oxidative phosphorylation
- Water + Diphosphate -> proton + 2 hydrogenphosphate in the cytosol. Inorganic Diphosphatase (EC 3.6.1.1), encoded by WP_000036031.1 or HMPREF8578_RS11055.

Lipoate metabolism
- ATP + Lipoate <-> lipoyl-AMP(1-) + Diphosphate in the cytosol. RE1944 (EC 2.3.1.65), encoded by HMPREF8578_RS09510.

Selenoamino acid metabolism
- Water + Se-Adenosylselenohomocysteine -> Adenosine + Selenohomocysteine in the cytosol. Se-Adenosylselenohomocysteine Hydrolase (EC 3.3.1.1), encoded by WP_000844690.1 or HMPREF8578_RS06870 or WP_001029646.1.

ROS detoxification
- 2 proton + 2 superoxide -> Hydrogen peroxide + O2 in the cytosol. Superoxide Dismutase (EC 1.15.1.1), encoded by HMPREF8578_RS10460 or WP_000974733.1.
- Hydrogen peroxide + Reduced thioredoxin -> 2 Water + Oxidized thioredoxin in the cytosol. hydrogen peroxide reductase (thioredoxin) (EC 1.11.1.7), encoded by HMPREF8578_RS11730 or WP_000755593.1.

Others
- ATP + Dephospho-CoA + proton <-> Adenine + 2-(5-triphosphoribosyl)-3-dephospho-CoA in the cytosol. triphosphoribosyl-dephospho-CoA synthase, encoded by WP_000515974.1 or HMPREF8578_RS08210 or HMPREF8578_RS07740 or WP_001167185.1.
- Water + Peptide-L-methionine + Oxidized thioredoxin <-> Peptide-L-methionine (R)-S-oxide + Reduced thioredoxin in the cytosol. Peptide-methionine thioredoxin-disulfide S-oxidoreductase, encoded by WP_000998578.1 or HMPREF8578_RS10520 or WP_000818174.1 or HMPREF8578_RS10935.

CoA catabolism
- N-[(R)-pantothenoyl]-L-cysteinate + ATP <-> N-((R)-4-Phosphopantothenoyl)-L-cysteine + ADP + proton in the cytosol. ATP:Pantothenate 4-Phosphotransferase (EC 2.7.1.33), encoded by HMPREF8578_RS10315.

Bile acid synthesis
- Nicotinamide adenine dinucleotide + 5beta-cholestane-3alpha,7alpha,26-triol <-> proton + Nicotinamide adenine dinucleotide - reduced + 3alpha,7alpha-dihydroxy-5beta-cholestan-26-al in the cytosol. Alcohol Dehydrogenase Bile Acid Biosynthesis, encoded by HMPREF8578_RS03405 or HMPREF8578_RS10850.